Carbon metabolism - Pseudomonas alabamensis USDA-ARS-USMARC-56711
KEGG pathway pass01200
Organism: Pseudomonas alabamensis USDA-ARS-USMARC-56711
Projected from a reference pathway through KEGG orthologs, so not all of it need apply to this organism.
Only part of this genome's gene assignments is listed here.
Class: Pathway map

Reactions
  Succinate <=> Succinyl-CoA. ATP + Succinate + CoA <=> ADP + Orthophosphate + Succinyl-CoA (R00405, EC 6.2.1.5). Catalysed by succinyl-CoA synthetase beta subunit: sucC (APT63_12680).
  D-Glucono-1,5-lactone => D-Gluconic acid. D-Glucono-1,5-lactone + H2O <=> D-Gluconic acid (R01519, EC 3.1.1.17). Catalysed by gluconolactonase: APT63_10020, APT63_10205.

Other genes on the map
  prpB (APT63_06505): methylisocitrate lyase [K03417; EC 4.1.3.30]
